adenine and adenosine salvage III in an organism or community that the file does not name
Subsystem of SGB_006 (petemeng/metagenomics-best-practices), a genome-scale metabolic model of an organism or community that the file does not name. It holds 20 reactions and 8 genes.

1. Adenosine aminohydrolase (rxn01137_c0), EC 3.5.4.4
   H2O + H+ + Adenosine -> NH3 + Inosine  (cytosol)
   Genes: SGB_006__k141_11239_12 or SGB_006__k141_15312_1
   KEGG R01560; MetaNetX MNXR95432

2. inosine:phosphate alpha-D-ribosyltransferase (rxn01358_c0), EC 2.4.2.1
   Phosphate + Inosine <-> Ribose 1-phosphate + HYXN  (cytosol)
   Genes: SGB_006__k141_15312_1 or SGB_006__k141_18186_2 or SGB_006__k141_27611_4 or SGB_006__k141_57119_2
   KEGG R01863; MetaNetX MNXR103347

3. IMP:diphosphate phospho-D-ribosyltransferase (rxn00836_c0), EC 2.4.2.8
   PRPP + HYXN -> PPi + H+ + IMP  (cytosol)
   Genes: SGB_006__k141_15326_3
   KEGG R01132; MetaNetX MNXR100752

4. Deoxyinosine:orthophosphate ribosyltransferase (rxn01985_c0), EC 2.4.2.2, 2.4.2.4
   Phosphate + Deoxyinosine <-> HYXN + deoxyribose-1-phosphate  (cytosol)
   Genes: SGB_006__k141_15312_1 or SGB_006__k141_18186_2 or SGB_006__k141_27611_4 or SGB_006__k141_27611_6 or SGB_006__k141_57119_2
   KEGG R02748; MetaNetX MNXR103348

5. Deoxyguanosine:orthophosphate ribosyltransferase (rxn01446_c0), EC 2.4.2.2, 2.4.2.4
   Phosphate + Deoxyguanosine <-> Guanine + deoxyribose-1-phosphate  (cytosol)
   Genes: SGB_006__k141_15312_1 or SGB_006__k141_18186_2 or SGB_006__k141_27611_4 or SGB_006__k141_27611_6 or SGB_006__k141_57119_2
   KEGG R01969; MetaNetX MNXR103346

6. GMP:diphosphate 5-phospho-alpha-D-ribosyltransferase (rxn00915_c0), EC 2.4.2.7
   PRPP + Guanine -> PPi + H+ + GMP  (cytosol)
   Genes: SGB_006__k141_15326_3 or SGB_006__k141_3743_4
   KEGG R01229; MetaNetX MNXR100409

7. guanosine:phosphate alpha-D-ribosyltransferase (rxn01548_c0), EC 2.4.2.1
   Phosphate + Guanosine <-> Ribose 1-phosphate + Guanine  (cytosol)
   Genes: SGB_006__k141_15312_1 or SGB_006__k141_18186_2 or SGB_006__k141_27611_4 or SGB_006__k141_57119_2
   KEGG R02147; MetaNetX MNXR103345

8. Adenosine:phosphate alpha-D-ribosyltransferase (rxn01138_c0), EC 2.4.2.1
   Phosphate + Adenosine <-> Adenine + Ribose 1-phosphate  (cytosol)
   Genes: SGB_006__k141_15312_1 or SGB_006__k141_18186_2 or SGB_006__k141_27611_4 or SGB_006__k141_57119_2
   KEGG R01561; MetaNetX MNXR103343

9. AMP:diphosphate phospho-D-ribosyltransferase (rxn00139_c0), EC 2.4.2.7
   Adenine + PRPP -> PPi + H+ + AMP  (cytosol)
   Genes: SGB_006__k141_15326_3 or SGB_006__k141_3743_4
   KEGG R00190; MetaNetX MNXR95482

10. Deoxyadenosine:orthophosphate ribosyltransferase (rxn01859_c0), EC 2.4.2.1
   Phosphate + Deoxyadenosine <-> Adenine + deoxyribose-1-phosphate  (cytosol)
   Genes: SGB_006__k141_15312_1 or SGB_006__k141_18186_2 or SGB_006__k141_27611_4 or SGB_006__k141_57119_2
   KEGG R02557; MetaNetX MNXR103344

11. deoxyuridine:orthophosphate 2-deoxy-D-ribosyltransferase (rxn01799_c0), EC 2.4.2.2, 2.4.2.4
   Phosphate + Deoxyuridine <-> Uracil + deoxyribose-1-phosphate  (cytosol)
   Genes: SGB_006__k141_15312_1 or SGB_006__k141_18186_2 or SGB_006__k141_27611_4 or SGB_006__k141_27611_6 or SGB_006__k141_57119_2
   KEGG R02484; MetaNetX MNXR97818

12. purine-nucleoside:phosphate ribosyltransferase (rxn01684_c0), EC 2.4.2.1
   Phosphate + Nebularine <-> Ribose 1-phosphate + Purine  (cytosol)
   Genes: SGB_006__k141_15312_1 or SGB_006__k141_18186_2 or SGB_006__k141_27611_4 or SGB_006__k141_57119_2
   KEGG R08368; MetaNetX MNXR103350

13. N-Ribosylnicotinamide:orthophosphate ribosyltransferase (rxn01646_c0), EC 2.4.2.1
   Phosphate + N-Ribosylnicotinamide -> H+ + Ribose 1-phosphate + Nicotinamide  (cytosol)
   Genes: SGB_006__k141_15312_1 or SGB_006__k141_18186_2 or SGB_006__k141_27611_4 or SGB_006__k141_57119_2
   KEGG R02294; MetaNetX MNXR103048

14. Nicotinate D-ribonucleoside:orthophosphate ribosyltransferase (rxn01647_c0), EC 2.4.2.1
   Phosphate + Nicotinate D-ribonucleoside -> H+ + Ribose 1-phosphate + Niacin  (cytosol)
   Genes: SGB_006__k141_15312_1 or SGB_006__k141_18186_2 or SGB_006__k141_27611_4 or SGB_006__k141_57119_2
   KEGG R02295; MetaNetX MNXR102011

15. Xanthosine:orthophosphate ribosyltransferase (rxn01649_c0), EC 2.4.2.1
   Phosphate + Xanthosine -> Ribose 1-phosphate + XAN  (cytosol)
   Genes: SGB_006__k141_15312_1 or SGB_006__k141_18186_2 or SGB_006__k141_27611_4 or SGB_006__k141_57119_2
   KEGG R02297; MetaNetX MNXR103349

16. XMP:pyrophosphate phosphoribosyltransferase (rxn01544_c0), EC 2.4.2.8
   PRPP + XAN -> PPi + H+ + XMP  (cytosol)
   Genes: SGB_006__k141_15326_3
   KEGG R02142; MetaNetX MNXR105243

17. Deoxyadenosine aminohydrolase (rxn01858_c0), EC 3.5.4.4
   H2O + H+ + Deoxyadenosine -> NH3 + Deoxyinosine  (cytosol)
   Genes: SGB_006__k141_11239_12 or SGB_006__k141_15312_1
   KEGG R02556; MetaNetX MNXR97076

18. 6-thioinosine 5'-monophosphate:diphosphate phospho-D-ribosyltransferase (rxn11765_c0), EC 2.4.2.8
   PRPP + Mercaptopurine <-> PPi + 6-Thioinosine 5'-monophosphate  (cytosol)
   Genes: SGB_006__k141_15326_3
   KEGG R08237; MetaNetX MNXR95099

19. 6-methylthiopurine 5'-monophosphate ribonucleotide:diphosphate phospho-D-ribosyltransferase (rxn11766_c0), EC 2.4.2.8
   PRPP + 6-Methylmercaptopurine -> PPi + 6-Methylthioinosine-5'-monophosphate  (cytosol)
   Genes: SGB_006__k141_15326_3
   KEGG R08238; MetaNetX MNXR111796

20. 6-thioguanosine monophosphate:diphosphate phospho-D-ribosyltransferase (rxn11773_c0), EC 2.4.2.8
   PRPP + Thioguanine <-> PPi + 6-Thioguanosine monophosphate  (cytosol)
   Genes: SGB_006__k141_15326_3
   KEGG R08245; MetaNetX MNXR104799

Genes: SGB_006__k141_15326_3, SGB_006__k141_3743_4, SGB_006__k141_11239_12, SGB_006__k141_15312_1, SGB_006__k141_18186_2, SGB_006__k141_27611_4, SGB_006__k141_57119_2, SGB_006__k141_27611_6